Alternate Carbon Metabolism in Verminephrobacter eiseniae EF01-2
Subsystem of KBase model GCF_000015565.1, a genome-scale metabolic model of Verminephrobacter eiseniae EF01-2. It holds 4 reactions and 5 genes.
The model file names no subsystems; reactions are grouped by the subsystem or pathway that their identifiers have in BiGG, VMH, KEGG or MetaCyc, so a group may be only a fragment of its pathway.

reaction | equation | compartment | EC | gene rule | PMID
rxn12500_c0: Tricarballylate oxidase | Ubiquinone-8 + tricarballylate <-> cis-Aconitate + Ubiquinol-8 | cytosol | - | tcuA and tcuB | -
rxn08655_c0: Glycolate oxidase | Glycolate + Ubiquinone-8 <-> Glyoxalate + Ubiquinol-8 | cytosol | - | glcF and VEIS_RS03065 and glcE | -
rxn08656_c0: Glycolate oxidase | Glycolate + Menaquinone 8 -> Glyoxalate + Menaquinol 8 | cytosol | - | glcF and VEIS_RS03065 and glcE | -
rxn08657_c0: Glycolate oxidase | Glycolate + 2-Demethylmenaquinone 8 -> Glyoxalate + 2-Demethylmenaquinol 8 | cytosol | - | glcF and VEIS_RS03065 and glcE | -

Genes: tcuA, tcuB, glcF, VEIS_RS03065, glcE